nucleoside and nucleotide degradation (archaea) in an organism or community that the file does not name
Subsystem of 380_genome (pavan-kumar-s/community_modelling), a genome-scale metabolic model of an organism or community that the file does not name. It holds 13 reactions and 2 genes.

- Phosphate + Adenosine ⇌ Ribose 1-phosphate + Adenine in the cytosol. Adenosine:phosphate alpha-D-ribosyltransferase (EC 2.4.2.1), encoded by NODE_7_162188_162898.
- Phosphate + Deoxyadenosine ⇌ Adenine + deoxyribose-1-phosphate in the cytosol. Deoxyadenosine:orthophosphate ribosyltransferase (EC 2.4.2.1), encoded by NODE_7_162188_162898.
- Phosphate + Deoxyguanosine ⇌ Guanine + deoxyribose-1-phosphate in the cytosol. Deoxyguanosine:orthophosphate ribosyltransferase (EC 2.4.2.1), encoded by NODE_7_162188_162898.
- Phosphate + Guanosine ⇌ Ribose 1-phosphate + Guanine in the cytosol. guanosine:phosphate alpha-D-ribosyltransferase (EC 2.4.2.1), encoded by NODE_7_162188_162898.
- Phosphate + Inosine ⇌ Ribose 1-phosphate + HYXN in the cytosol. inosine:phosphate alpha-D-ribosyltransferase (EC 2.4.2.1), encoded by NODE_7_162188_162898.
- Phosphate + Deoxyinosine ⇌ HYXN + deoxyribose-1-phosphate in the cytosol. Deoxyinosine:orthophosphate ribosyltransferase (EC 2.4.2.1), encoded by NODE_7_162188_162898.
- Phosphate + Deoxyuridine ⇌ Uracil + deoxyribose-1-phosphate in the cytosol. deoxyuridine:orthophosphate 2-deoxy-D-ribosyltransferase (EC 2.4.2.1), encoded by NODE_7_162188_162898.
- Phosphate + Uridine ⇌ Uracil + Ribose 1-phosphate in the cytosol. Uridine:phosphate alpha-D-ribosyltransferase (EC 2.4.2.2, 2.4.2.3), encoded by NODE_16_59021_58263.
- Phosphate + Nebularine ⇌ Ribose 1-phosphate + Purine in the cytosol. purine-nucleoside:phosphate ribosyltransferase (EC 2.4.2.1), encoded by NODE_7_162188_162898.
- Ribose 1-phosphate + 5-FU ⇌ Phosphate + 5-Fluorouridine in the cytosol. 5-fluorouridine:phosphate alpha-D-ribosyltransferase (EC 2.4.2.2, 2.4.2.3), encoded by NODE_16_59021_58263.
- Phosphate + N-Ribosylnicotinamide → H+ + Ribose 1-phosphate + Nicotinamide in the cytosol. N-Ribosylnicotinamide:orthophosphate ribosyltransferase (EC 2.4.2.1), encoded by NODE_7_162188_162898.
- Phosphate + Nicotinate D-ribonucleoside → H+ + Ribose 1-phosphate + Niacin in the cytosol. Nicotinate D-ribonucleoside:orthophosphate ribosyltransferase (EC 2.4.2.1), encoded by NODE_7_162188_162898.
- Phosphate + Xanthosine → Ribose 1-phosphate + XAN in the cytosol. Xanthosine:orthophosphate ribosyltransferase (EC 2.4.2.1), encoded by NODE_7_162188_162898.

Genes: NODE_7_162188_162898, NODE_16_59021_58263